GCA_002925905.1 (dienerlab/2026_strain_course): dTDP-D-desosamine biosynthesis
Organism: an organism or community that the file does not name
4 reactions and 4 genes.

1. dTTP:alpha-D-glucose-1-phosphate thymidylyltransferase, EC 2.7.7.24
   Glucose-1-phosphate + TTP ⇌ PPi + dTDPglucose  (cytosol)
   Genes: PRDB01000002_1_604
   KEGG R02328; MetaNetX MNXR99846

2. dTDPglucose 4,6-hydro-lyase, EC 4.2.1.46
   dTDPglucose → H2O + dTDP-4-oxo-6-deoxy-D-glucose  (cytosol)
   Genes: PRDB01000002_1_605
   KEGG R06513; MetaNetX MNXR104761

3. dTDP-4-amino-4,6-dideoxy-D-galactose:2-oxoglutarate aminotransferase, EC 2.6.1.59
   2-Oxoglutarate + dTDP-4-amino-4,6-dideoxy-D-galactose ⇌ L-Glutamate + dTDP-4-oxo-6-deoxy-D-glucose  (cytosol)
   Genes: PRDB01000001_1_405
   KEGG R04438; MetaNetX MNXR104758

4. dTDP-3-amino-3,4,6-trideoxy-D-glucose:2-oxoglutarate aminotransferase, EC 2.6.1.106
   L-Glutamate + dTDP-3-oxo-4,6-dideoxy-D-glucose ⇌ 2-Oxoglutarate + dTDP-3-amino-3,4,6-trideoxy-D-glucose  (cytosol)
   Genes: PRDB01000025_1_9
   KEGG R06426; MetaNetX MNXR110241